L_acidophilus_NCFM (cumbof/muODE): pyrimidine deoxyribonucleotides de novo biosynthesis I
Organism: an organism or community that the file does not name
8 reactions and 11 genes.

- H2O + ATP → Phosphate + H+ + ADP in the cytosol. ATP phosphohydrolase (protein-secreting) (EC 7.1.2.2), encoded by NC_006814_3_738 or NC_006814_3_1363 or NC_006814_3_1559 or NC_006814_3_1772 or NC_006814_3_350 or NC_006814_3_485 or NC_006814_3_676. KEGG R00086; MetaNetX MNXR96131.
- ADP + 2'-Deoxy-5-hydroxymethylcytidine-5'-diphosphate ⇌ H+ + ATP + 5-Hydroxymethyldeoxycytidylate in the cytosol. ATP:5-hydroxymethyldeoxycytidylate phosphotransferase (EC 2.7.4.12, 2.7.4.13, 2.7.4.9), encoded by NC_006814_3_366. KEGG R00140; MetaNetX MNXR106406.
- H+ + ATP + dGMP ⇌ ADP + dGDP in the cytosol. ATP:(d)GMP phosphotransferase (EC 2.7.4.12, 2.7.4.13, 2.7.4.9), encoded by NC_006814_3_1250 or NC_006814_3_366. KEGG R02090; MetaNetX MNXR97320.
- H+ + ATP + dUMP ⇌ ADP + dUDP in the cytosol. ATP:dUMP phosphotransferase (EC 2.7.4.12, 2.7.4.13, 2.7.4.9), encoded by NC_006814_3_366. KEGG R02098; MetaNetX MNXR105160.
- 5-10-Methylenetetrahydrofolate + dUMP → Dihydrofolate + dTMP in the cytosol. 5,10-Methylenetetrahydrofolate:dUMP C-methyltransferase (EC 2.1.1.45), encoded by NC_006814_3_860. KEGG R02101; MetaNetX MNXR104889.
- H+ + ATP + dTMP ⇌ ADP + dTDP in the cytosol. ATP:dTMP phosphotransferase (EC 2.7.4.12, 2.7.4.13, 2.7.4.9), encoded by NC_006814_3_366. KEGG R02094; MetaNetX MNXR97804.
- 5-10-Methylenetetrahydrofolate + dUMP + FMNH2 ⇌ H+ + FMN + Tetrahydrofolate + dTMP in the cytosol. TMDSf (EC 2.1.1.45), encoded by NC_006814_3_860.
- ATP + Deoxynucleoside phosphate ⇌ ADP + Deoxynucleoside diphosphate in the cytosol. ATP:deoxynucleoside-phosphate phosphotransferase (EC 2.7.4.12, 2.7.4.13, 2.7.4.9), encoded by NC_006814_3_366 or NC_006814_3_920.

Genes: NC_006814_3_738, NC_006814_3_1363, NC_006814_3_1559, NC_006814_3_1772, NC_006814_3_350, NC_006814_3_485, NC_006814_3_676, NC_006814_3_366, NC_006814_3_1250, NC_006814_3_860, NC_006814_3_920